Murein Biosynthesis in Corynebacterium glutamicum ATCC 13032
Subsystem of eciCW773-isozyme (HanhanXioyoge/ECOMAP), a genome-scale metabolic model of Corynebacterium glutamicum ATCC 13032. It holds 6 reactions and 3 genes.
The model file names no subsystems; reactions are grouped by the subsystem or pathway that their identifiers have in BiGG, VMH, KEGG or MetaCyc, so a group may be only a fragment of its pathway.

1. murein crosslinking transpeptidase 1A:(A2pm->D-ala)
   two linked disacharide pentapeptide murein units (uncrosslinked, middle of chain) + 0.729848 prot_pool → D-Alanine + Two disacharide linked murein units, pentapeptide crosslinked tetrapeptide (A2pm->D-ala) (middle of chain)  (cytosol)
   Genes: Cgl2986

2. murein crosslinking transpeptidase 1B:(A2pm->A2pm)
   two linked disacharide pentapeptide murein units (uncrosslinked, middle of chain) + 0.729848 prot_pool → D-Alanyl-D-alanine + Two disacharide linked murein units, pentapeptide corsslinked tripeptide (A2pm->A2pm) (middle of chain)  (cytosol)
   Genes: Cgl2986

3. murein crosslinking transpeptidase 1A:(A2pm->D-ala)
   Three linked disacharide pentapeptide murein units (uncrosslinked, middle of chain) + 0.729848 prot_pool → 2 D-Alanine + Three disacharide linked murein units (pentapeptide crosslinked tetrapeptide (A2pm->D-ala) tetrapeptide corsslinked tetrapeptide (A2pm->D-ala)) (middle of chain)  (cytosol)
   Genes: Cgl2986

4. murein D,D-carboxypeptidase (murein5p5p), EC 3.4.16.4
   H2O + two linked disacharide pentapeptide murein units (uncrosslinked, middle of chain) + 0.0657381 prot_pool → D-Alanine + two linked disacharide pentapeptide and tetrapeptide murein units (uncrosslinked, middle of chain)  (cytosol)
   Genes: Cgl0680 and Cgl2699

5. murein D,D-carboxypeptidase (murein5p4p), EC 3.4.16.4
   H2O + two linked disacharide pentapeptide and tetrapeptide murein units (uncrosslinked, middle of chain) + 0.0657381 prot_pool → D-Alanine + two linked disacharide tetrapeptide murein units (uncrosslinked, middle of chain)  (cytosol)
   Genes: Cgl0680 and Cgl2699

6. murein D,D-carboxypeptidase (murein5p3p), EC 3.4.16.4
   H2O + two linked disacharide pentapeptide and tripeptide murein units (uncrosslinked, middle of chain) + 0.0657381 prot_pool → D-Alanine + two linked disacharide tetrapeptide and tripeptide murein units (uncrosslinked, middle of chain)  (cytosol)
   Genes: Cgl0680 and Cgl2699

Genes: Cgl2986, Cgl0680, Cgl2699